28037.232 (emmamglass/Bacterial_Pathogens_GENRE_Database): Propanoate metabolism
Organism: Streptococcus mitis
5 reactions and 6 genes.
The model file names no subsystems; reactions are grouped by the subsystem or pathway that their identifiers have in BiGG, VMH, KEGG or MetaCyc, so a group may be only a fragment of its pathway.
The model names genes by KEGG entries, such as stra:ATM98_02230. These are probably homologs, not this organism's own genes.

1. 2-Hydroxybutyrate:NAD+ oxidoreductase, EC 1.1.1.27
   2-Hydroxybutyrate + NAD ⇌ 2-Oxobutyrate + NADH + H+  (cytosol)
   Genes: stra:ATM98_02230

2. 2-Oxobutanoate formate lyase, EC 2.3.1.-, 2.3.1.54
   CoA + 2-Oxobutyrate ⇌ Propionyl-CoA + Formate  (cytosol)
   Genes: std:SPPN_02830

3. PTAALT-RXN, EC 2.3.1.-, 2.3.1.222, 2.3.1.8
   Phosphate + Propionyl-CoA ⇌ Propionyl phosphate + CoA  (cytosol)
   Genes: fop:FNB79_15840 or sgw:D7D53_03870

4. ATP:propanoate phosphotransferase, EC 2.7.2.1, 2.7.2.15
   Propionate + ATP ⇌ ADP + Propionyl phosphate  (cytosol)
   Genes: achr:C2U31_11105 or sgw:D7D53_08300

5. (S)-2-Methyl-3-oxopropanoyl-CoA:pyruvate carboxyltransferase, EC 2.1.3.1
   D-methylmalonyl-CoA + Pyruvate ⇌ Oxaloacetate + Propionyl-CoA  (cytosol)